phospholipid biosynthesis (CL(19:iso/14:0/14:0/14:0)) (PW002005)

Organism: Escherichia coli K-12 MG1655
Source: ECMDB

Reactions of these enzymes among the pathway's metabolites:
1. Dihydroxyacetone phosphate + Hydrogen Ion + NADPH => NADP + Glycerol 3-phosphate; enzyme: Glycerol-3-phosphate dehydrogenase [NAD(P)+] (gpsA)

Proteins:
1-acyl-sn-glycerol-3-phosphate acyltransferase (plsC, b3018, P26647); Acyl carrier protein (acpP, b1094, P0A6A8); CDP-diacylglycerol--glycerol-3-phosphate 3-phosphatidyltransferase (pgsA, b1912, P0ABF8); Cardiolipin synthase C (clsC, b1046, P75919); Glycerol-3-phosphate acyltransferase (plsB, b4041, P0A7A7); Glycerol-3-phosphate dehydrogenase [NAD(P)+] (gpsA, b3608, P0A6S7); Phosphatidate cytidylyltransferase (cdsA, b0175, P0ABG1); Phosphatidylglycerophosphatase A (pgpA, b0418, P18200); Phosphatidylglycerophosphatase B (pgpB, b1278, P0A924); Phosphatidylserine decarboxylase proenzyme (psd, b4160, P0A8K1)

Metabolites:
CDP-DG(19:iso/14:0); CL(19:iso/14:0/14:0/14:0); Carbon dioxide; Coenzyme A; Cytidine monophosphate; Cytidine triphosphate; DG(19:1(9Z)/18:1(9Z)/0:0); DG(19:iso/14:0/0:0); Dihydroxyacetone phosphate; Ethanolamine; Glycerol 3-phosphate; Hydrogen ion; LPA(18:1(9Z)/0:0); NADP; NADPH; Octadecenoyl-CoA (N-C18:1CoA); PE(14:0/14:0); PE(19:iso/14:0); PG(19:iso/14:0); PGP(19:iso/14:0); PS(19:iso/14:0); Phosphate; Pyrophosphate; Stearoyl-CoA; Water